iZ_1308 (pascalaldo/bigg_models_data): Cysteine Metabolism
Organism: an organism or community that the file does not name
14 reactions and 23 genes.
The model file names no subsystems; reactions are grouped by the subsystem or pathway that their identifiers have in BiGG, VMH, KEGG or MetaCyc, so a group may be only a fragment of its pathway.

1. alanyl aminopeptidase (cys-gly), EC 3.4.11.1, 3.4.11.2, 3.4.11.23
   Cys-Gly + H2O -> L-Cysteine + Glycine  (cytosol)
   Genes: Z0298 or Z1280 or Z5872 or Z3790

2. Cysteine Desulfhydrase, EC 4.4.1.1, 4.4.1.28, 4.4.1.8
   L-Cysteine + H2O -> Hydrogen sulfide + Ammonium + Pyruvate  (cytosol)
   Genes: Z5203 or Z4361

3. cysteine synthase, EC 2.5.1.47, 2.5.1.65
   O-Acetyl-L-serine + Hydrogen sulfide -> Acetate + L-Cysteine + H+  (cytosol)
   Genes: Z3680 or Z3686

4. D-cysteine desulfhydrase, EC 4.4.1.15
   D-Cysteine + H2O -> Hydrogen sulfide + Ammonium + Pyruvate  (cytosol)
   Genes: Z3008

5. L-cysteine sulfinic acid desulfurase, EC 4.1.1.12, 4.4.1.1
   3-Sulfino-L-alanine + 2 H+ -> L-Alanine + sulfur dioxide  (cytosol)
   Genes: Z4127

6. 3-mercaptopyruvate sulfurtransferase, EC 2.8.1.2
   Hydrogen cyanide + Mercaptopyruvate -> H+ + Pyruvate + Thiocyanate  (cytosol)
   Genes: Z3788

7. Sulfate adenyltransferase, EC 2.7.7.4
   ATP + GTP + H2O + Sulfate -> Adenosine 5'-phosphosulfate + GDP + Phosphate + Diphosphate  (cytosol)
   Genes: Z4059 and Z4060

8. adenylyl-sulfate kinase, EC 2.7.1.25
   Adenosine 5'-phosphosulfate + ATP -> ADP + H+ + 3'-Phosphoadenylyl sulfate  (cytosol)
   Genes: Z4058

9. phosphoadenylyl-sulfate reductase (thioredoxin), EC 1.8.4.8
   3'-Phosphoadenylyl sulfate + Reduced thioredoxin -> 2 H+ + Adenosine 3',5'-bisphosphate + Sulfite + Oxidized thioredoxin  (cytosol)
   Genes: (Z4072 and Z3867) or (Z4072 and Z5291)

10. 3',5'-bisphosphate nucleotidase, EC 3.1.3.7, 3.1.3.97
   H2O + Adenosine 3',5'-bisphosphate -> AMP + Phosphate  (cytosol)
   Genes: Z5825

11. phosphoadenylyl-sulfate reductase (glutaredoxin), EC 1.8.4.8
   glutaredoxin (reduced) + 3'-Phosphoadenylyl sulfate -> glutaredoxin (oxidized) + 2 H+ + Adenosine 3',5'-bisphosphate + Sulfite  (cytosol)
   Genes: (Z4072 and Z1076) or (Z4072 and Z1701) or (Z4072 and Z2676) or (Z4072 and Z5037)

12. serine O-acetyltransferase, EC 2.3.1.30
   Acetyl-CoA + L-Serine <-> O-Acetyl-L-serine + CoA  (cytosol)
   Genes: Z5034

13. O-acetyl-L-serine sulfhydrylase, EC 2.5.1.47
   O-Acetyl-L-serine + Thiosulfate -> Acetate + S-Sulfo-L-cysteine  (cytosol)
   Genes: Z3686

14. S-sulfo-L-cysteine sulfite lyase
   2 Reduced glutathione + S-Sulfo-L-cysteine -> L-Cysteine + Oxidized glutathione + H+ + Sulfite  (cytosol)

Genes: Z4058, Z0298, Z1280, Z5872, Z3790, Z5825, Z3008, Z5203, Z4361, Z3680, Z3686, Z4127, Z3788, Z4072, Z3867, Z5291, Z1076, Z1701, Z2676, Z5037, Z4059, Z4060, Z5034